AGORA2 Eubacterium rectale ERR2230060: Methionine and cysteine metabolism
Organism: Eubacterium rectale ERR2230060
16 reactions and 15 genes.

- O-Acetyl-L-homoserine + Reduced thioredoxin + thiosulfate(2-) ⇌ Acetate + proton + L-homocysteine + Sulfite + Oxidized thioredoxin in the cytosol. O-Acetyl-L-homoserine acetate-lyase (EC 2.5.1.49), encoded by ERR2230060.contigs.RAST.CDS.254 or ERR2230060.contigs.RAST.CDS.1445 or ERR2230060.contigs.RAST.CDS.266.
- O-Acetyl-L-serine + Reduced thioredoxin + thiosulfate(2-) ⇌ Acetate + L-cysteine + proton + Sulfite + Oxidized thioredoxin in the cytosol. cysteine synthase (Thiosulfate) (EC 2.5.1.47), encoded by ERR2230060.contigs.RAST.CDS.3439 or ERR2230060.contigs.RAST.CDS.2270.
- L-cysteine + Water → Hydrogen sulfide + Ammonium + Pyruvate in the cytosol. Cysteine Desulfhydrase (EC 4.4.1.1), encoded by ERR2230060.contigs.RAST.CDS.2432.
- O-Acetyl-L-homoserine + Hydrogen sulfide → Acetate + proton + L-homocysteine in the cytosol. O-acetylhomoserine (thiol)-lyase (EC 2.5.1.49), encoded by ERR2230060.contigs.RAST.CDS.254 or ERR2230060.contigs.RAST.CDS.1445 or ERR2230060.contigs.RAST.CDS.266.
- 5-Methyltetrahydrofolate + L-homocysteine ⇌ proton + L-methionine + 5,6,7,8-Tetrahydrofolate in the cytosol. 5-MethyltetrahydrofolateL-homocysteine S-methyltransferase (EC 2.1.1.13), encoded by ERR2230060.contigs.RAST.CDS.1447.
- ATP + Water + L-methionine → S-Adenosyl-L-methionine + hydrogenphosphate + Diphosphate in the cytosol. Methionine Adenosyltransferase (EC 2.5.1.6), encoded by ERR2230060.contigs.RAST.CDS.506.
- 5 Methyltetrahydropteroyltri L glutamate + S-Adenosyl-L-homocysteine + proton ⇌ S-Adenosyl-L-methionine + Tetrahydropteroyltri L glutamate in the cytosol. Methyltransferase (EC 2.1.1.-), encoded by ERR2230060.contigs.RAST.CDS.1174.
- S-Adenosyl-L-methionine + DNA cytosine → S-Adenosyl-L-homocysteine + DNA 5-methylcytosine + proton in the cytosol. S-Adenosyl-L-methionine DNA cytosine-5--methyltransferase, encoded by ERR2230060.contigs.RAST.CDS.2390.
- S-Adenosyl-L-homocysteine + Water ⇌ Adenine + S-Ribosyl-L-homocysteine in the cytosol. S-adenosylhomocysteine nucleosidase reversible (EC 3.2.2.9), encoded by (ERR2230060.contigs.RAST.CDS.2720 or ERR2230060.contigs.RAST.CDS.3543) and (ERR2230060.contigs.RAST.CDS.2720 or ERR2230060.contigs.RAST.CDS.3543).
- S-Ribosyl-L-homocysteine → 4,5-dihydroxy-2,3-pentanedione + L-homocysteine in the cytosol. S-ribosylhomocysteine cleavage enzyme (EC 4.4.1.21), encoded by ERR2230060.contigs.RAST.CDS.3544.
- 5 Methyltetrahydropteroyltri L glutamate + L-homocysteine → L-methionine + Tetrahydropteroyltri L glutamate in the cytosol. 5 methyltetrahydropteroyltriglutamate homocysteine S methyltransferase (EC 2.1.1.14), encoded by ERR2230060.contigs.RAST.CDS.1174.
- O-Acetyl-L-serine + Hydrogen sulfide → Acetate + L-cysteine + proton in the cytosol. cysteine synthase (EC 2.5.1.47), encoded by ERR2230060.contigs.RAST.CDS.2270 or ERR2230060.contigs.RAST.CDS.3439.
- Hydrogen sulfide + O-Succinyl-L-homoserine → proton + L-homocysteine + Succinate in the cytosol. O-succinylhomoserine lyase (H2S), irreversible (EC 4.2.99.9), encoded by ERR2230060.contigs.RAST.CDS.254 or ERR2230060.contigs.RAST.CDS.266 or ERR2230060.contigs.RAST.CDS.1445.
- L-cystathionine + Water → L-homocysteine + Ammonium + Pyruvate in the cytosol. cystathionine b-lyase (EC 4.4.1.8), encoded by ERR2230060.contigs.RAST.CDS.2432.
- L-homoserine + Succinyl-CoA → Coenzyme A + O-Succinyl-L-homoserine in the cytosol. homoserine O-succinyltransferase (EC 2.3.1.46), encoded by ERR2230060.contigs.RAST.CDS.1045.
- Acetyl-CoA + L-serine → O-Acetyl-L-serine + Coenzyme A in the cytosol. Serine acetyltransferase (EC 2.3.1.30), encoded by ERR2230060.contigs.RAST.CDS.2140.